Glutathione metabolism - Mycobacterium canettii CIPT 140010059
KEGG pathway mce00480
Organism: Mycobacterium canettii CIPT 140010059 (Prokaryotes > Bacteria > Actinomycetota > Mycobacterium)
Genes are placed on KEGG's reference pathway by orthology. The organism may not use every step.
Only part of this genome's gene assignments is listed here.
Class: Metabolism > Metabolism of other amino acids

## Reactions
  L-Glutamate => gamma-L-Glutamyl-L-cysteine. ATP + L-Glutamate + L-Cysteine <=> ADP + Orthophosphate + gamma-L-Glutamyl-L-cysteine (R00894, EC 6.3.2.2). Catalysed by glutamate---cysteine ligase: gshA (MCAN_37251); glutamate---cysteine ligase / carboxylate-amine ligase: MCAN_04311.
  5-Oxoproline => L-Glutamate. ATP + 5-Oxoproline + 2 H2O <=> ADP + Orthophosphate + L-Glutamate (R00251, EC 3.5.2.9). Catalysed by 5-oxoprolinase (ATP-hydrolysing): oplA (MCAN_02731).
  Glutathione => Cys-Gly + L-Glutamate. Glutathione + H2O <=> Cys-Gly + L-Glutamate (R00494, EC 3.4.19.13). Catalysed by gamma-glutamyltranspeptidase / glutathione hydrolase: ggtA (MCAN_07771), ggtB (MCAN_24261).
  Cys-Gly => Glycine + L-Cysteine. Cys-Gly + H2O <=> L-Cysteine + Glycine (R00899, EC 3.4.11.1, 3.4.11.2). Catalysed by leucyl aminopeptidase: pepB (MCAN_22351); aminopeptidase N: pepN (MCAN_25061).
  Glutathione + L-Amino acid => (5-L-Glutamyl)-L-amino acid + Cys-Gly. Glutathione + L-Amino acid <=> Cys-Gly + (5-L-Glutamyl)-L-amino acid (R01262, EC 2.3.2.2). Catalysed by gamma-glutamyltranspeptidase / glutathione hydrolase: ggtA, ggtB.
  R-S-Glutathione => R-S-Cysteinylglycine + L-Glutamate. R-S-Glutathione + H2O <=> R-S-Cysteinylglycine + L-Glutamate (R03916, EC 2.3.2.2). Catalysed by gamma-glutamyltranspeptidase / glutathione hydrolase: ggtA, ggtB.
  R-S-Cysteinylglycine => S-Substituted L-cysteine + Glycine. R-S-Cysteinylglycine + H2O <=> S-Substituted L-cysteine + Glycine (R04951, EC 3.4.11.1, 3.4.11.2). Catalysed by leucyl aminopeptidase: pepB; aminopeptidase N: pepN.
  NADP+ => NADPH. Isocitrate + NADP+ <=> 2-Oxoglutarate + CO2 + NADPH + H+ (R00267, EC 1.1.1.42). Catalysed by isocitrate dehydrogenase: icd2 (MCAN_00661), icd1 (MCAN_33661).
  NADP+ => NADPH. 6-Phospho-D-gluconate + NADP+ <=> D-Ribulose 5-phosphate + CO2 + NADPH + H+ (R01528, EC 1.1.1.44). Catalysed by 6-phosphogluconate dehydrogenase: gnd2 (MCAN_11311), gnd1 (MCAN_18591).
  NADP+ => NADPH. beta-D-Glucose 6-phosphate + NADP+ <=> D-Glucono-1,5-lactone 6-phosphate + NADPH + H+ (R02736, EC 1.1.1.363, 1.1.1.49). Catalysed by glucose-6-phosphate 1-dehydrogenase: zwf1 (MCAN_11301), zwf2 (MCAN_14631).
  Putrescine => Spermidine. S-Adenosylmethioninamine + Putrescine <=> 5'-Methylthioadenosine + Spermidine (R01920, EC 2.5.1.16). Catalysed by spermidine synthase: speE (MCAN_26431).
  Cadaverine => Aminopropylcadaverine. S-Adenosylmethioninamine + Cadaverine <=> 5'-Methylthioadenosine + Aminopropylcadaverine (R08359, EC 2.5.1.16). Catalysed by spermidine synthase: speE.
